Alternate Carbon Metabolism in Halomonas
Subsystem of Model Exported from COBRA Toolbox (EnuhBlaise/Halomonas-elongata-Genome-Scale-Model), a genome-scale metabolic model of Halomonas. It holds 47 reactions and 57 genes.
The model file names no subsystems; reactions are grouped by the subsystem or pathway that their identifiers have in BiGG, VMH, KEGG or MetaCyc, so a group may be only a fragment of its pathway.

1. 2-dehydro-D-gluconate reductase (NADH) (2DGLCNRx)
   H+ + NADH + 2-Dehydro-D-gluconate -> NAD+ + D-Gluconate  (unknownCompartment1)
   Genes: fig_2745_489_peg_2636

2. Gluconokinase (GNK), EC 2.7.1.12
   ATP + D-Gluconate -> ADP + H+ + 6-Phospho-D-gluconate  (unknownCompartment1)
   Genes: fig_2745_489_peg_3683

3. 2-dehydro-D-gluconate reductase (NADPH) (2DGLCNRy), EC 1.1.1.215
   H+ + NADPH + 2-Dehydro-D-gluconate -> NADP+ + D-Gluconate  (unknownCompartment1)
   Genes: fig_2745_489_peg_2636

4. Arabinose-5-phosphate isomerase (A5PISO), EC 5.3.1.13
   D-Ribulose 5-phosphate <-> D-Arabinose 5-phosphate  (unknownCompartment1)
   Genes: fig_2745_489_peg_1440 or fig_2745_489_peg_899

5. Acetyl-CoA:acetoacetyl-CoA transferase (ACACCT), EC 2.8.3.8
   Acetyl-CoA + Acetoacetate -> Acetate + Acetoacetyl-CoA  (unknownCompartment1)
   Genes: fig_2745_489_peg_1066

6. N-acetylmuramate 6-phosphate hydrolase (ACM6PH), EC 4.2.1.126
   H2O + N-acetylmuramate 6-phosphate -> N-Acetyl-D-glucosamine 6-phosphate + D-Lactate  (unknownCompartment1)

7. Adenosine hydrolase (ADNUC), EC 3.2.2.8
   H2O + Adenosine -> Adenine + D-Ribose  (unknownCompartment1)
   Genes: fig_2745_489_peg_1981

8. Ribokinase (RBK), EC 2.7.1.15
   ATP + D-Ribose -> ADP + H+ + Alpha-D-Ribose 5-phosphate  (unknownCompartment1)
   Genes: fig_2745_489_peg_1982

9. Phosphopentomutase (PPM), EC 5.4.2, 5.4.2.2, 5.4.2.7
   Alpha-D-Ribose 1-phosphate <-> Alpha-D-Ribose 5-phosphate  (unknownCompartment1)
   Genes: fig_2745_489_peg_533

10. Alcohol dehydrogenase (glycerol) (ALCD19), EC 1.1.1.72
   H+ + NADH + D-Glyceraldehyde <-> NAD+ + Glycerol  (unknownCompartment1)
   Genes: fig_2745_489_peg_2227 or fig_2745_489_peg_96

11. Glycerol kinase (GLYK), EC 2.7.1.30
   ATP + Glycerol -> ADP + H+ + Glycerol 3-phosphate  (unknownCompartment1)
   Genes: fig_2745_489_peg_1841

12. Glycerol-3-phosphate dehydrogenase (NADP) (G3PD2), EC 1.1.1.94
   NADP+ + Glycerol 3-phosphate <-> H+ + NADPH + Dihydroxyacetone phosphate  (unknownCompartment1)
   Genes: fig_2745_489_peg_2273

13. Alkaline phosphatase (ALKP), EC 3.1.3.2
   H2O + Dihydroxyacetone phosphate -> Phosphate + Dihydroxyacetone  (unknownCompartment1)
   Genes: fig_2745_489_peg_80

14. Dihydroxyacetone phosphotransferase (DHAPT), EC 2.7.1.121
   Phosphoenolpyruvate + Dihydroxyacetone -> Pyruvate + Dihydroxyacetone phosphate  (unknownCompartment1)
   Genes: fig_2745_489_peg_3017 and fig_2745_489_peg_3881 and fig_2745_489_peg_3882

15. Methylisocitrate lyase (MCITL2), EC 4.1.3.30
   Methylisocitrate <-> Pyruvate + Succinate  (unknownCompartment1)
   Genes: fig_2745_489_peg_3846

16. Aldehyde dehydrogenase (propanal, NADP) (ALDD3y)
   H2O + Propanal + NADP+ -> 2 H+ + NADPH + Propionate (n-C3:0)  (unknownCompartment1)
   Genes: fig_2745_489_peg_2721 or fig_2745_489_peg_618

17. Acetate-CoA ligase (ADP-forming) (ACCOAL), EC 6.2.1.13
   ATP + CoA + Propionate (n-C3:0) -> ADP + Phosphate + Propanoyl-CoA  (unknownCompartment1)
   Genes: fig_2745_489_peg_769

18. 2-methylcitrate synthase (MCITS), EC 2.3.3.5
   H2O + Propanoyl-CoA + Oxaloacetate -> H+ + CoA + 2-Methylcitrate  (unknownCompartment1)
   Genes: fig_2745_489_peg_3845

19. 2-methylcitrate dehydratase (MCITD), EC 4.2.1.79
   2-Methylcitrate -> H2O + Cis-2-Methylaconitate  (unknownCompartment1)
   Genes: fig_2745_489_peg_3844

20. 2-methylisocitrate dehydratase (MICITDr), EC 4.2.1.99
   H2O + Cis-2-Methylaconitate <-> Methylisocitrate  (unknownCompartment1)
   Genes: fig_2745_489_peg_2196 or fig_2745_489_peg_3440

21. Phosphate acetyltransferase (PTA2), EC 2.3.1.8
   Phosphate + Propanoyl-CoA -> CoA + Propanoyl phosphate  (unknownCompartment1)
   Genes: fig_2745_489_peg_548

22. Propionate kinase (PPAKr), EC 2.7.2.15
   ADP + Propanoyl phosphate <-> ATP + Propionate (n-C3:0)  (unknownCompartment1)

23. Allantoate amidohydrolase (ALLTAMH), EC 3.5.3.9
   2 H2O + 2 H+ + Allantoate -> 2 Ammonium + CO2 + (-)-Ureidoglycolate  (unknownCompartment1)
   Genes: fig_2745_489_peg_2363

24. Arginine deiminase (ARGDr), EC 3.5.3.6
   H2O + L-Arginine -> Ammonium + L-Citrulline  (unknownCompartment1)
   Genes: fig_2745_489_peg_1683

25. 3,5-cyclic-nucleotide phosphodiesterase (CDGUNPD)
   H2O + Cyclic diguanosine monophosphate -> H+ + 5-Phosphoguanylyl(3->5)guanosine  (unknownCompartment1)
   Genes: fig_2745_489_peg_1795 or fig_2745_489_peg_2958 or fig_2745_489_peg_3585 or fig_2745_489_peg_3730

26. Cytidine hydrolase (CYTDH), EC 3.2.2.8
   H2O + Cytidine -> D-Ribose + Cytosine  (unknownCompartment1)
   Genes: fig_2745_489_peg_1981

27. Fatty acid oxidation (Butanoyl-CoA ) (FAO4)
   H2O + NAD+ + FAD + Butanoyl-CoA -> H+ + NADH + FADH2 + Acetoacetyl-CoA  (unknownCompartment1)
   Genes: fig_2745_489_peg_1515

28. Glycolate oxidase (GLYCTO2)
   Ubiquinone-8 + Glycolate -> Glyoxylate + Ubiquinol-8  (unknownCompartment1)
   Genes: fig_2745_489_peg_55 or (fig_2745_489_peg_55 and fig_2745_489_peg_56) or (fig_2745_489_peg_55 and fig_2745_489_peg_56 and fig_2745_489_peg_57)

29. Glycolate oxidase (GLYCTO3)
   Menaquinone 8 + Glycolate -> Glyoxylate + Menaquinol 8  (unknownCompartment1)
   Genes: fig_2745_489_peg_3919 or fig_2745_489_peg_55 or (fig_2745_489_peg_55 and fig_2745_489_peg_56) or (fig_2745_489_peg_55 and fig_2745_489_peg_56 and fig_2745_489_peg_57)

30. Hydroxypyruvate isomerase (HPYRI), EC 5.3.1.22
   Hydroxypyruvate <-> 2-Hydroxy-3-oxopropanoate  (unknownCompartment1)
   Genes: fig_2745_489_peg_38

31. Tartronate semialdehyde reductase (TRSARr), EC 1.1.1.60
   H+ + NADH + 2-Hydroxy-3-oxopropanoate <-> NAD+ + (R)-Glycerate  (unknownCompartment1)
   Genes: fig_2745_489_peg_2907 or fig_2745_489_peg_3045 or fig_2745_489_peg_37

32. Hydroxypyruvate reductase (NADH) (HPYRRx), EC 1.1.1.81
   H+ + NADH + Hydroxypyruvate -> NAD+ + (R)-Glycerate  (unknownCompartment1)
   Genes: fig_2745_489_peg_1983 or fig_2745_489_peg_2636 or fig_2745_489_peg_647

33. Hydroxypyruvate reductase (NADPH) (HPYRRy), EC 1.1.1.81
   H+ + NADPH + Hydroxypyruvate -> NADP+ + (R)-Glycerate  (unknownCompartment1)
   Genes: fig_2745_489_peg_2636 or fig_2745_489_peg_647

34. Acetyl-CoA:hexanoate-CoA transferase (HXCT), EC 2.8.3.8
   Acetyl-CoA + Hexanoate (n-C6:0) -> Acetate + Hexanoyl-CoA (n-C6:0CoA)  (unknownCompartment1)
   Genes: fig_2745_489_peg_1066 or fig_2745_489_peg_3810

35. Lactaldehyde dehydrogenase (LCADi), EC 1.2.1.22
   H2O + NAD+ + L-Lactaldehyde -> 2 H+ + NADH + L-Lactate  (unknownCompartment1)
   Genes: fig_2745_489_peg_1464 or fig_2745_489_peg_2227 or fig_2745_489_peg_836 or fig_2745_489_peg_923

36. Lacaldehyde reductase (S-propane-1,2-diol forming) (LCARS), EC 1.1.1.77
   H+ + NADH + L-Lactaldehyde <-> (S)-Propane-1,2-diol + NAD+  (unknownCompartment1)

37. Phosphoglucomutase (PGMT), EC 5.4.2.5
   D-Glucose 1-phosphate <-> D-Glucose 6-phosphate  (unknownCompartment1)
   Genes: fig_2745_489_peg_2632 or fig_2745_489_peg_2639

38. Phosphopentomutase 2 (deoxyribose) (PPM2), EC 5.4.2.7
   2-Deoxy-D-ribose 1-phosphate <-> 2-Deoxy-D-ribose 5-phosphate  (unknownCompartment1)
   Genes: fig_2745_489_peg_533

39. Deoxyribose-phosphate aldolase (DRPA), EC 4.1.2.4
   2-Deoxy-D-ribose 5-phosphate -> Acetaldehyde + Glyceraldehyde 3-phosphate  (unknownCompartment1)
   Genes: fig_2745_489_peg_535

40. Aldehyde dehydrogenase (acetaldehyde, NAD) (ALDD2x), EC 1.2.1.5
   H2O + NAD+ + Acetaldehyde -> 2 H+ + NADH + Acetate  (unknownCompartment1)
   Genes: fig_2745_489_peg_1024 or fig_2745_489_peg_1464 or fig_2745_489_peg_1836 or fig_2745_489_peg_2356 or fig_2745_489_peg_2372 or fig_2745_489_peg_2721 or fig_2745_489_peg_2906 or fig_2745_489_peg_618 or fig_2745_489_peg_836

41. Aldehyde dehydrogenase (acetaldehyde, NADP) (ALDD2y), EC 1.2.1.5
   H2O + NADP+ + Acetaldehyde -> 2 H+ + NADPH + Acetate  (unknownCompartment1)
   Genes: fig_2745_489_peg_2721 or fig_2745_489_peg_618

42. Uridine hydrolase (URIH), EC 3.2.2.3
   H2O + Uridine -> D-Ribose + Uracil  (unknownCompartment1)
   Genes: fig_2745_489_peg_1981

43. 4-methyl-2-oxopentaoate dehydrogenase (ferredoxin) (VOR1b)
   CoA + Ferredoxin (oxidized form 4:2) + 4-Methyl-2-oxopentanoate <-> H+ + CO2 + Ferredoxin (reduced form 4:2) + Isovaleryl-CoA  (unknownCompartment1)

44. Gamma-glutamyl-gamma aminobutyric acid dehydrogenase (GGGABADr), EC 1.2.1.-
   H2O + NADP+ + Gamma-glutamyl-gamma-butyraldehyde <-> 2 H+ + NADPH + Gamma-glutamyl-gamma aminobutyric acid  (unknownCompartment1)
   Genes: fig_2745_489_peg_1024 or fig_2745_489_peg_1464

45. Gamma-glutamyl-gamma-aminobutyric acid hydrolase (GGGABAH), EC 3.5.1.94
   H2O + Gamma-glutamyl-gamma aminobutyric acid -> L-Glutamate + 4-Aminobutanoate  (unknownCompartment1)
   Genes: fig_2745_489_peg_1466

46. Gamma glutamyl putrescine synthase (GGPTRCS), EC 6.3.1.11
   ATP + L-Glutamate + Putrescine -> ADP + Phosphate + H+ + Gamma-glutamyl-putrescine  (unknownCompartment1)
   Genes: fig_2745_489_peg_1467

47. Gamma glutamyl putrescine oxidase (GGPTRCO)
   H2O + O2 + Gamma-glutamyl-putrescine -> Hydrogen peroxide + Ammonium + Gamma-glutamyl-gamma-butyraldehyde  (unknownCompartment1)
   Genes: fig_2745_489_peg_1477

Genes: fig_2745_489_peg_2636, fig_2745_489_peg_1440, fig_2745_489_peg_899, fig_2745_489_peg_1066, fig_2745_489_peg_769, fig_2745_489_peg_1981, fig_2745_489_peg_2227, fig_2745_489_peg_96, fig_2745_489_peg_1024, fig_2745_489_peg_1464, fig_2745_489_peg_1836, fig_2745_489_peg_2356, fig_2745_489_peg_2372, fig_2745_489_peg_2721, fig_2745_489_peg_2906, fig_2745_489_peg_618, fig_2745_489_peg_836, fig_2745_489_peg_80, fig_2745_489_peg_2363, fig_2745_489_peg_1683, fig_2745_489_peg_1795, fig_2745_489_peg_2958, fig_2745_489_peg_3585, fig_2745_489_peg_3730, fig_2745_489_peg_3017, fig_2745_489_peg_3881, fig_2745_489_peg_3882, fig_2745_489_peg_535, fig_2745_489_peg_1515, fig_2745_489_peg_2273, fig_2745_489_peg_1466, fig_2745_489_peg_1477, fig_2745_489_peg_1467, fig_2745_489_peg_55, fig_2745_489_peg_56, fig_2745_489_peg_57, fig_2745_489_peg_3919, fig_2745_489_peg_1841, fig_2745_489_peg_3683, fig_2745_489_peg_38, fig_2745_489_peg_1983, fig_2745_489_peg_647, fig_2745_489_peg_3810, fig_2745_489_peg_923, fig_2745_489_peg_3844, fig_2745_489_peg_3846, fig_2745_489_peg_3845, fig_2745_489_peg_2196, fig_2745_489_peg_3440, fig_2745_489_peg_2632, fig_2745_489_peg_2639, fig_2745_489_peg_533, fig_2745_489_peg_548, fig_2745_489_peg_1982, fig_2745_489_peg_2907, fig_2745_489_peg_3045, fig_2745_489_peg_37